Sc_iND750 (zenenhm85/FBA): genome-scale metabolic model of Saccharomyces cerevisiae S288C
File Funcional.xml in the GitHub repository zenenhm85/FBA.

The model has 1266 reactions, 1177 metabolites and 750 genes. Metabolites by compartment: cytosol 577, extra_organism 232, mitochondria 216, peroxisome 78, nucleus 34, Golgi_Apparatus 16, endoplasmic_Reticulum 14, vacuole 10.

Subsystems (reactions, genes):
- Exchange and demand reactions: 116, 0
- Transport  Extracellular: 113, 82
- Transport  Mitochondrial: 101, 15
- Nucleotide Salvage Pathway: 77, 24
- Fatty Acid  Biosynthesis: 63, 21
- Tyrosine  Tryptophan  and Phenylalanine Metabolism: 55, 35
- Purine and Pyrimidine Biosynthesis: 52, 46
- Transport  Peroxisomal: 39, 4
- Arginine and Proline Metabolism: 38, 30
- Sphingolipid Metabolism: 37, 14
- Fatty Acid Degradation: 35, 3
- Phospholipid Biosynthesis: 35, 28
- Folate Metabolism: 29, 21
- Sterol Biosynthesis: 29, 21
- Valine  Leucine  and Isoleucine Metabolism: 24, 15
- Transport  Nuclear: 23, 0
- GlycolysisGluconeogenesis: 22, 28
- Glycine and Serine Metabolism: 20, 20
- NAD Biosynthesis: 19, 9
- Alternate Carbon Metabolism: 18, 23
- Threonine and Lysine Metabolism: 18, 15
- Oxidative Phosphorylation: 18, 72
- Pantothenate and CoA Biosynthesis: 16, 9
- Methionine Metabolism: 16, 14
- Histidine Metabolism: 16, 17
- Alanine and Aspartate Metabolism: 15, 16
- Other Amino Acid Metabolism: 14, 14
- Glutamate metabolism: 14, 15
- Thiamine Metabolism: 14, 6
- Citric Acid Cycle: 13, 22
- Galactose metabolism: 13, 12
- Pentose Phosphate Pathway: 13, 16
- Riboflavin Metabolism: 12, 7
- Transport  Endoplasmic Reticular: 10, 0
- Quinone Biosynthesis: 10, 17
- Pyruvate Metabolism: 9, 13
- Cysteine Metabolism: 9, 9
- Porphyrin and Chlorophyll Metabolism: 9, 9
- Glycerolipid Metabolism: 9, 10
- Anaplerotic reactions: 9, 9
- Pyridoxine Metabolism: 9, 2
- Glutamine Metabolism: 7, 9
- Transport  Vacuolar: 7, 0
- Glycoprotein Metabolism: 7, 16
- Fructose and Mannose Metabolism: 6, 6
- Asparagine metabolism: 4, 7
- Transport  Golgi Apparatus: 4, 0
- Reactions with no subsystem: 4, 0
- Nitrogen Metabolism: 3, 3
- Arabinose Metabolism: 3, 2
- Xylose Metabolism: 3, 3
- Starch and Sucrose Metabolism: 2, 4
- Methane Metabolism: 2, 4
- Aminosugar Metabolism: 1, 2
- Glucosamine Metabolism: 1, 0
- Mannitol Metabolism: 1, 0

Biomass reaction biomass_SC4_bal: 1.1348 1 3 beta D Glucan + 0.4588 L Alanine + 0.046 AMP + 0.1607 L Arginine + 0.1017 L Asparagine + 0.2975 L Aspartate + 59.276 ATP + 0.0447 CMP + 0.0066 L Cysteine + 0.0036 dAMP + 0.0024 dCMP + 0.0024 dGMP + 0.0036 dTMP + 0.0007 Ergosterol + 0.1054 L Glutamine + 0.3018 L Glutamate + 0.2904 Glycine + 0.5185 glycogen + 0.046 GMP + 59.276 H2O + 0.0663 L Histidine + 0.1927 L Isoleucine + 0.2964 L Leucine + 0.2862 L Lysine + 0.8079 Mannan + 0.0507 L Methionine + 6e-06 Phosphatidate yeast specific + 6e-05 Phosphatidylcholine yeast specific + 4.5e-05 phosphatidylethanolamine yeast specific + 0.1339 L Phenylalanine + 0.1647 L Proline + 1.7e-05 phosphatidylserine yeast specific + 5.3e-05 phosphatidyl 1D myo inositol yeast specific + 0.1854 L Serine + 0.02 Sulfate + 0.1914 L Threonine + 0.0234 Trehalose + 6.6e-05 triglyceride yeast specific + 0.0284 L Tryptophan + 0.102 L Tyrosine + 0.0599 UMP + 0.2646 L Valine + 0.0015 zymosterol => 59.276 ADP + 58.7162 H + 59.305 Phosphate